Respiration in Gemella haemolysans ATCC 10379
Subsystem of AGORA2 Gemella haemolysans ATCC 10379, a genome-scale metabolic model of Gemella haemolysans ATCC 10379, version 2.01. It holds 9 reactions and 14 genes.
Reactions are grouped by the subsystem they have in other AGORA2 strains.

reaction | equation | compartment | EC | gene rule | PMID
ATP synthase (four protons for one ATP) | ADP [cytoplasm] + 4 H+ [extracellular] + phosphate [cytoplasm] -> ATP [cytoplasm] + H2O [cytoplasm] + 3 H+ [cytoplasm] | several | 3.6.3.14 | 546270.5.peg.289 and 546270.5.peg.290 and 546270.5.peg.291 and 546270.5.peg.292 and 546270.5.peg.293 and 546270.5.peg.294 and 546270.5.peg.295 and 546270.5.peg.296 | -
cytochrome oxidase bd (ubiquinol-8: 2 protons) | 2 H+ [cytoplasm] + 0.5 O2 [cytoplasm] + Ubiquinol-8 [cytoplasm] -> H2O [cytoplasm] + 2 H+ [extracellular] + Ubiquinone-8 [cytoplasm] | several | 1.10.3.14 | 546270.5.peg.1376 and 546270.5.peg.1377 | -
Fe2 NAD oxidoreductase | 2 Fe2+ + H+ + NAD+ <-> 2 Fe3+ + NADH | cytoplasm | - | g.2189.peg.1589 | -
flavin reductase (NAD) | H+ + NADH + Riboflavin -> NAD+ + Reduced riboflavin | cytoplasm | 1.5.1.36, 1.5.1.41 | g.2189.peg.957 | -
hydrogenase (ubiquinone-8: 2 protons) | Hydrogen [cytoplasm] + 2 H+ [cytoplasm] + Ubiquinone-8 [cytoplasm] -> 2 H+ [extracellular] + Ubiquinol-8 [cytoplasm] | several | 1.12.99.6 | unknown genes and g.2189.peg.289 and unknown genes | -
NADH dehydrogenase (ubiquinone-8 ) | H+ + NADH + Ubiquinone-8 -> NAD+ + Ubiquinol-8 | cytoplasm | 1.6.5.3 | g.2189.peg.261 | -
NADH dehydrogenase (demethylmenaquinone-8 & 0 protons) | 2-Demethylmenaquinone 8 + H+ + NADH -> 2-Demethylmenaquinol 8 + NAD+ | cytoplasm | 1.6.5.3 | g.2189.peg.261 | -
cytochrome oxidase bd (menaquinol-8: 2 protons) | 2 H+ [cytoplasm] + Menaquinol 8 [cytoplasm] + 0.5 O2 [cytoplasm] -> H2O [cytoplasm] + 2 H+ [extracellular] + Menaquinone 8 [cytoplasm] | several | 1.10.3.12 | 546270.5.peg.1376 and 546270.5.peg.1377 | -
NADH dehydrogenase (menaquinone-8 & 0 protons) | H+ + Menaquinone 8 + NADH -> Menaquinol 8 + NAD+ | cytoplasm | 1.6.5.3 | g.2189.peg.261 | -

Genes: 546270.5.peg.289, 546270.5.peg.290, 546270.5.peg.291, 546270.5.peg.292, 546270.5.peg.293, 546270.5.peg.294, 546270.5.peg.295, 546270.5.peg.296, 546270.5.peg.1376, 546270.5.peg.1377, g.2189.peg.1589, g.2189.peg.957, g.2189.peg.289, g.2189.peg.261